Model Exported from COBRA Toolbox (hongzhonglu/yeast_GEM_multi_omics_analysis): Tyrosine metabolism
Organism: Saccharomyces cerevisiae S288C
10 reactions and 7 genes.

- H+ + indol-3-ylacetaldehyde + NADH -> NAD + tryptophol in the cytoplasm. aldehyde dehydrogenase (tryptophol, NAD), encoded by ADH5 [YBR145W] or SFA1 [YDL168W] or ADH1 [YOL086C].
- H+ + indol-3-ylacetaldehyde + NADH -> NAD + tryptophol in the cytoplasm. aldehyde dehydrogenase (tryptophol, NAD), encoded by ADH4 [YGL256W] or ADH3 [YMR083W].
- formaldehyde + glutathione + NAD -> H+ + NADH + S-formylglutathione in the cytoplasm. formaldehyde dehydrogenase, encoded by SFA1 [YDL168W].
- 3-(4-hydroxyphenyl)pyruvate + L-glutamate <-> 2-oxoglutarate + L-tyrosine in the cytoplasm. tyrosine transaminase, encoded by ARO8 [YGL202W].
- 3-(4-hydroxyphenyl)pyruvate + L-glutamate -> 2-oxoglutarate + L-tyrosine in the cytoplasm. tyrosine transaminase, encoded by AAT2 [YLR027C].
- H2O + O(4)-phospho-L-tyrosine -> L-tyrosine + phosphate in the cytoplasm. acid phosphatase / phosphotransferase, no gene assigned.
- 3-(4-hydroxyphenyl)pyruvate + oxygen -> carbon dioxide + homogentisate in the cytoplasm. 4-Hydroxyphenylpyruvate:oxygen oxidoreductase (hydroxylating,decarboxylating), no gene assigned.
- oxygen + homogentisate -> H+ + 4-maleylacetoacetate in the cytoplasm. Homogentisate:oxygen 1,2-oxidoreductase (decyclizing), no gene assigned.
- 4-maleylacetoacetate -> 4-fumarylacetoacetate in the cytoplasm. 4-Maleylacetoacetate cis-trans-isomerase, no gene assigned.
- H2O + 4-fumarylacetoacetate -> fumarate + H+ + acetoacetate in the cytoplasm. 4-fumarylacetoacetate fumarylhydrolase, no gene assigned.

Genes: ADH5, SFA1, ADH1, ADH4, ADH3, ARO8, AAT2